Terpenoid backbone biosynthesis in an organism or community that the file does not name
Subsystem of SRR9274667.asm1 (Gibbons-Lab/2021_microbiome_course_data), a genome-scale metabolic model of an organism or community that the file does not name. It holds 4 reactions and 3 genes.
The model file names no subsystems; reactions are grouped by the subsystem or pathway that their identifiers have in BiGG, VMH, KEGG or MetaCyc, so a group may be only a fragment of its pathway.

1. Geranylgeranyltranstransferase, EC 2.5.1.81
   Geranylgeranyl diphosphate + Isopentenyl diphosphate → All trans Pentaprenyl diphosphate + Diphosphate  (cytosol)
   Genes: k141_288_50 or k141_488_81
   Rhea 25694, 25695; KEGG R07475; MetaNetX MNXR100137

2. Trans pentaprenyltranstransferase, EC 2.5.1.-
   Isopentenyl diphosphate + All trans Pentaprenyl diphosphate → All trans Hexaprenyl diphosphate + Diphosphate  (cytosol)
   Genes: k141_288_50
   Rhea 22632, 22633; KEGG R05613; MetaNetX MNXR103150

3. MECDPDH4E
   2-C-methyl-D-erythritol 2,4-cyclodiphosphate + Reduced ferredoxin + H+ ⇌ Oxidized ferredoxin + 1-hydroxy-2-methyl-2-(E)-butenyl 4-diphosphate + H2O  (cytosol)
   Genes: k141_559_23

4. 2C-methyl-D-erythritol 2,4 cyclodiphosphate dehydratase
   2-C-methyl-D-erythritol 2,4-cyclodiphosphate + NADPH → 1-hydroxy-2-methyl-2-(E)-butenyl 4-diphosphate + H2O + NADP+  (cytosol)
   Genes: k141_559_23
   MetaNetX MNXR101451